Caulo_base (Unsaif/metabolic_modelling_advancements): Membrane Lipid Metabolism
Organism: an organism or community that the file does not name
56 reactions and 37 genes.
The model file names no subsystems; reactions are grouped by the subsystem or pathway that their identifiers have in BiGG, VMH, KEGG or MetaCyc, so a group may be only a fragment of its pathway.

1. Acyl-CoA dehydrogenase (butanoyl-CoA) (ACOAD1f), EC 1.3.99.3
   Butanoyl-CoA + FAD <-> Crotonoyl-CoA + FADH2  (cytosol)
   Genes: YP_002515453.1 or YP_002516785.1 or YP_002517256.1 or YP_002517502.1

2. 3-hydroxyacyl-CoA dehydratase (3-hydroxybutanoyl-CoA) (ECOAH1), EC 4.2.1.55
   (S)-3-Hydroxybutanoyl-CoA <-> Crotonoyl-CoA + H2O  (cytosol)
   Genes: YP_002515381.1 or YP_002515733.1 or YP_002516369.1 or YP_002517167.2 or YP_002517263.1 or YP_002517264.1 or YP_002518031.1 or YP_002518665.1

3. Acyl-CoA dehydrogenase (hexanoyl-CoA) (ACOAD2f), EC 1.3.99.3
   FAD + Hexanoyl-CoA (n-C6:0CoA) <-> FADH2 + Trans-Hex-2-enoyl-CoA  (cytosol)
   Genes: YP_002515453.1 or YP_002516785.1 or YP_002517256.1 or YP_002517502.1

4. 3-hydroxyacyl-CoA dehydratase (3-hydroxyhexanoyl-CoA) (ECOAH2), EC 4.2.1.74
   (S)-3-Hydroxyhexanoyl-CoA <-> H2O + Trans-Hex-2-enoyl-CoA  (cytosol)
   Genes: YP_002515381.1 or YP_002515733.1 or YP_002516369.1 or YP_002517167.2 or YP_002517263.1 or YP_002517264.1 or YP_002518031.1 or YP_002518665.1

5. Acyl-CoA dehydrogenase (octanoyl-CoA) (ACOAD3f), EC 1.3.99.3
   FAD + Octanoyl-CoA (n-C8:0CoA) <-> FADH2 + Trans-Oct-2-enoyl-CoA  (cytosol)
   Genes: YP_002515453.1 or YP_002516785.1 or YP_002517256.1 or YP_002517502.1

6. 3-hydroxyacyl-CoA dehydratase (3-hydroxyoctanoyl-CoA) (ECOAH3), EC 4.2.1.74
   (S)-3-Hydroxyoctanoyl-CoA <-> H2O + Trans-Oct-2-enoyl-CoA  (cytosol)
   Genes: YP_002515381.1 or YP_002515733.1 or YP_002516369.1 or YP_002517167.2 or YP_002517263.1 or YP_002517264.1 or YP_002518031.1 or YP_002518665.1

7. Acyl-CoA dehydrogenase (dodecanoyl-CoA) (ACOAD5f), EC 1.3.99.3
   Dodecanoyl-CoA (n-C12:0CoA) + FAD -> Trans-Dodec-2-enoyl-CoA + FADH2  (cytosol)
   Genes: YP_002515453.1 or YP_002516785.1 or YP_002517256.1 or YP_002517502.1

8. 3-hydroxyacyl-CoA dehydratase (3-hydroxydodecanoyl-CoA) (ECOAH5), EC 4.2.1.74
   (S)-3-Hydroxydodecanoyl-CoA <-> Trans-Dodec-2-enoyl-CoA + H2O  (cytosol)
   Genes: YP_002515381.1 or YP_002515733.1 or YP_002516369.1 or YP_002517167.2 or YP_002517263.1 or YP_002517264.1 or YP_002518031.1 or YP_002518665.1

9. Acyl-CoA dehydrogenase (tetradecanoyl-CoA) (ACOAD6f), EC 1.3.99.3
   FAD + Tetradecanoyl-CoA (n-C14:0CoA) <-> FADH2 + Trans-Tetradec-2-enoyl-CoA  (cytosol)
   Genes: YP_002515453.1 or YP_002516785.1 or YP_002517256.1 or YP_002517502.1

10. 3-cis-2-trans-enoyl-CoA isomerase (CTECOAI6), EC 5.3.3.8
   Tetradecenoyl-CoA (n-C14:1CoA) <-> Trans-Tetradec-2-enoyl-CoA  (cytosol)
   Genes: YP_002515733.1 or YP_002515814.1 or YP_002516369.1 or YP_002517167.2 or YP_002517264.1 or YP_002518031.1

11. 3-hydroxyacyl-CoA dehydratase (3-hydroxytetradecanoyl-CoA) (ECOAH6), EC 4.2.1.74
   (S)-3-Hydroxytetradecanoyl-CoA <-> H2O + Trans-Tetradec-2-enoyl-CoA  (cytosol)
   Genes: YP_002515381.1 or YP_002515733.1 or YP_002516369.1 or YP_002517167.2 or YP_002517263.1 or YP_002517264.1 or YP_002518031.1 or YP_002518665.1

12. Acyl-CoA dehydrogenase (octadecanoyl-CoA) (ACOAD8f)
   FAD + Stearoyl-CoA (n-C18:0CoA) <-> FADH2 + Trans-Octadec-2-enoyl-CoA  (cytosol)
   Genes: YP_002515453.1 or YP_002516785.1 or YP_002517256.1 or YP_002517502.1

13. 3-cis-2-trans-enoyl-CoA isomerase (CTECOAI8), EC 5.3.3.8
   Octadecenoyl-CoA (n-C18:1CoA) <-> Trans-Octadec-2-enoyl-CoA  (cytosol)
   Genes: YP_002515733.1 or YP_002515814.1 or YP_002516369.1 or YP_002517167.2 or YP_002517264.1 or YP_002518031.1

14. 3-hydroxyacyl-CoA dehydratase (3-hydroxyoctadecanoyl-CoA) (ECOAH8), EC 4.2.1.134
   (S)-3-Hydroxyoctadecanoyl-CoA <-> H2O + Trans-Octadec-2-enoyl-CoA  (cytosol)
   Genes: YP_002515733.1 or YP_002516369.1 or YP_002517167.2 or YP_002517263.1 or YP_002517264.1 or YP_002518031.1 or YP_002518665.1

15. 3-cis-2-trans-enoyl-CoA isomerase (CTECOAI7), EC 5.3.3.8
   Hexadecenoyl-CoA (n-C16:1CoA) <-> Trans-Hexadec-2-enoyl-CoA  (cytosol)
   Genes: YP_002515733.1 or YP_002515814.1 or YP_002516369.1 or YP_002517167.2 or YP_002517264.1 or YP_002518031.1

16. Acyl-CoA dehydrogenase (hexadecanoyl-CoA) (ACOAD7f), EC 1.3.99.3
   FAD + Palmitoyl-CoA (n-C16:0CoA) <-> FADH2 + Trans-Hexadec-2-enoyl-CoA  (cytosol)
   Genes: YP_002515453.1 or YP_002516785.1 or YP_002517256.1 or YP_002517502.1

17. 3-hydroxyacyl-CoA dehydratase (3-hydroxyhexadecanoyl-CoA) (ECOAH7), EC 4.2.1.74
   (S)-3-Hydroxyhexadecanoyl-CoA <-> H2O + Trans-Hexadec-2-enoyl-CoA  (cytosol)
   Genes: YP_002515381.1 or YP_002515733.1 or YP_002516369.1 or YP_002517167.2 or YP_002517263.1 or YP_002517264.1 or YP_002518031.1 or YP_002518665.1

18. Acetyl-CoA C-acetyltransferase (ACACT1r), EC 2.3.1.9
   2 Acetyl-CoA <-> Acetoacetyl-CoA + CoA  (cytosol)
   Genes: YP_002515450.1 or YP_002515917.1 or YP_002516193.1 or YP_002516872.1 or YP_002517418.1 or YP_002517863.1 or YP_002518948.1

19. 3-hydroxyacyl-CoA dehydrogenase (acetoacetyl-CoA) (HACD1), EC 1.1.1.35
   Acetoacetyl-CoA + H+ + NADH <-> (S)-3-Hydroxybutanoyl-CoA + NAD+  (cytosol)
   Genes: YP_002516125.1 or YP_002518665.1

20. 3-hydroxyacyl-CoA dehydrogenase (acetoacetyl-CoA) (HACD1i), EC 1.1.1.35
   (S)-3-Hydroxybutanoyl-CoA + NAD+ -> Acetoacetyl-CoA + H+ + NADH  (cytosol)
   Genes: YP_002515498.1 or YP_002515814.1 or YP_002517263.1 or YP_002518665.1

21. 3-ketoacyl-CoA thiolase (KAT1), EC 2.3.1.9
   Acetoacetyl-CoA + CoA -> 2 Acetyl-CoA  (cytosol)
   Genes: YP_002516193.1 or YP_002516311.1

22. Acetyl-CoA C-acyltransferase (butanoyl-CoA) (r) (ACACT2r), EC 2.3.1.9
   Acetyl-CoA + Butanoyl-CoA <-> 3-Oxohexanoyl-CoA + CoA  (cytosol)
   Genes: YP_002515450.1 or YP_002515917.1 or YP_002516193.1

23. 3-hydroxyacyl-CoA dehydrogenase (3-oxohexanoyl-CoA) (HACD2), EC 1.1.1.35
   3-Oxohexanoyl-CoA + H+ + NADH <-> (S)-3-Hydroxyhexanoyl-CoA + NAD+  (cytosol)
   Genes: YP_002516125.1 or YP_002518665.1

24. 3-hydroxyacyl-CoA dehydrogenase (3-oxohexanoyl-CoA) (HACD2i), EC 1.1.1.35
   (S)-3-Hydroxyhexanoyl-CoA + NAD+ -> 3-Oxohexanoyl-CoA + H+ + NADH  (cytosol)
   Genes: YP_002515498.1 or YP_002515814.1 or YP_002517263.1 or YP_002518665.1

25. Acetyl-CoA C-acyltransferase (hexanoyl-CoA) (r) (ACACT3r), EC 2.3.1.9
   Acetyl-CoA + Hexanoyl-CoA (n-C6:0CoA) <-> 3-Oxooctanoyl-CoA + CoA  (cytosol)
   Genes: YP_002515450.1 or YP_002516193.1

26. 3-hydroxyacyl-CoA dehydrogenase (3-oxooctanoyl-CoA) (HACD3), EC 1.1.1.35
   3-Oxooctanoyl-CoA + H+ + NADH <-> (S)-3-Hydroxyoctanoyl-CoA + NAD+  (cytosol)
   Genes: YP_002516125.1 or YP_002518665.1

27. 3-hydroxyacyl-CoA dehydrogenase (3-oxooctanoyl-CoA) (HACD3i), EC 1.1.1.35
   (S)-3-Hydroxyoctanoyl-CoA + NAD+ -> 3-Oxooctanoyl-CoA + H+ + NADH  (cytosol)
   Genes: YP_002515498.1 or YP_002515814.1 or YP_002517263.1 or YP_002518665.1

28. Acetyl-CoA C-acyltransferase (octanoyl-CoA) (r) (ACACT4r), EC 2.3.1.9
   Acetyl-CoA + Octanoyl-CoA (n-C8:0CoA) <-> 3-Oxodecanoyl-CoA + CoA  (cytosol)
   Genes: YP_002515450.1 or YP_002516193.1

29. 3-hydroxyacyl-CoA dehydrogenase (3-oxodecanoyl-CoA) (HACD4), EC 1.1.1.35
   3-Oxodecanoyl-CoA + H+ + NADH <-> (S)-3-Hydroxydecanoyl-CoA + NAD+  (cytosol)
   Genes: YP_002516125.1 or YP_002518665.1

30. 3-hydroxyacyl-CoA dehydratase (3-hydroxydecanoyl-CoA) (ECOAH4), EC 4.2.1.74
   (S)-3-Hydroxydecanoyl-CoA <-> Trans-Dec-2-enoyl-CoA + H2O  (cytosol)
   Genes: YP_002515381.1 or YP_002515733.1 or YP_002516369.1 or YP_002517167.2 or YP_002517263.1 or YP_002517264.1 or YP_002518031.1 or YP_002518665.1

31. Acyl-CoA dehydrogenase (decanoyl-CoA) (ACOAD4f), EC 1.3.99.3
   Decanoyl-CoA (n-C10:0CoA) + FAD <-> Trans-Dec-2-enoyl-CoA + FADH2  (cytosol)
   Genes: YP_002515453.1 or YP_002516785.1 or YP_002517256.1 or YP_002517502.1

32. 3-hydroxyacyl-CoA dehydrogenase (3-oxodecanoyl-CoA) (HACD4i), EC 1.1.1.35
   (S)-3-Hydroxydecanoyl-CoA + NAD+ -> 3-Oxodecanoyl-CoA + H+ + NADH  (cytosol)
   Genes: YP_002515498.1 or YP_002515814.1 or YP_002517263.1 or YP_002518665.1

33. Acetyl-CoA C-acyltransferase (dodecanoyl-CoA) (r) (ACACT6r), EC 2.3.1.9
   Acetyl-CoA + Dodecanoyl-CoA (n-C12:0CoA) <-> 3-Oxotetradecanoyl-CoA + CoA  (cytosol)
   Genes: YP_002515450.1 or YP_002516193.1

34. 3-hydroxyacyl-CoA dehydrogenase (3-oxotetradecanoyl-CoA) (HACD6), EC 1.1.1.35
   3-Oxotetradecanoyl-CoA + H+ + NADH <-> (S)-3-Hydroxytetradecanoyl-CoA + NAD+  (cytosol)
   Genes: YP_002516125.1 or YP_002518665.1

35. 3-hydroxyacyl-CoA dehydrogenase (3-oxotetradecanoyl-CoA) (HACD6i), EC 1.1.1.35
   (S)-3-Hydroxytetradecanoyl-CoA + NAD+ -> 3-Oxotetradecanoyl-CoA + H+ + NADH  (cytosol)
   Genes: YP_002515498.1 or YP_002515814.1 or YP_002517263.1 or YP_002518665.1

36. Acetyl-CoA C-acyltransferase (tetradecanoyl-CoA) (r) (ACACT7r), EC 2.3.1.9
   Acetyl-CoA + Tetradecanoyl-CoA (n-C14:0CoA) <-> 3-Oxohexadecanoyl-CoA + CoA  (cytosol)
   Genes: YP_002515450.1 or YP_002516193.1

37. 3-hydroxyacyl-CoA dehydrogenase (3-oxohexadecanoyl-CoA) (HACD7), EC 1.1.1.35
   3-Oxohexadecanoyl-CoA + H+ + NADH <-> (S)-3-Hydroxyhexadecanoyl-CoA + NAD+  (cytosol)
   Genes: YP_002516125.1 or YP_002518665.1

38. 3-hydroxyacyl-CoA dehydrogenase (3-oxohexadecanoyl-CoA) (HACD7i), EC 1.1.1.35
   (S)-3-Hydroxyhexadecanoyl-CoA + NAD+ -> 3-Oxohexadecanoyl-CoA + H+ + NADH  (cytosol)
   Genes: YP_002515498.1 or YP_002515814.1 or YP_002517263.1 or YP_002518665.1

39. Acetyl-CoA acyltransferase (hexadecanoyl-CoA), (r) (ACACT8r)
   3-Oxooctadecanoyl-CoA + CoA <-> Acetyl-CoA + Palmitoyl-CoA (n-C16:0CoA)  (cytosol)
   Genes: YP_002515450.1 or YP_002516193.1

40. Acetyl-CoA carboxylase (ACCOAC), EC 6.4.1.2
   Acetyl-CoA + ATP + Bicarbonate -> ADP + H+ + Malonyl-CoA + Phosphate  (cytosol)
   Genes: YP_002517333.1 and YP_002517334.1 and YP_002518463.1 and YP_002519029.1

41. Malonyl-CoA-ACP transacylase (MCOATA), EC 2.3.1.86
   Acyl carrier protein + Malonyl-CoA <-> CoA + Malonyl-[acyl-carrier protein]  (cytosol)
   Genes: YP_002517119.1 or (YP_002517119.1 and YP_002517122.1)

42. Fatty acid biosynthesis (n-C12:0) (C120SN)
   Acetoacetyl-ACP + 14 H+ + 4 Malonyl-[acyl-carrier protein] + 10 NADPH -> 4 Acyl carrier protein + 4 CO2 + Dodecanoyl-ACP (n-C12:0ACP) + 5 H2O + 10 NADP+  (cytosol)
   Genes: (YP_002517120.1 and YP_002517123.1 and YP_002519206.2 and YP_002519209.1) or (YP_002517120.1 and YP_002519206.2 and YP_002519208.1 and YP_002519209.1)

43. Acetyl-CoA ACP transacylase (ACOATA), EC 2.3.1.86
   Acyl carrier protein + Acetyl-CoA <-> Acetyl-ACP + CoA  (cytosol)
   Genes: YP_002516805.1 or YP_002516882.2 or YP_002517123.1 or YP_002519208.1 or (YP_002516805.1 and YP_002517122.1)

44. Beta-ketoacyl-ACP synthase (KAS14), EC 2.3.1.86
   Acetyl-ACP + H+ + Malonyl-[acyl-carrier protein] -> Acyl carrier protein + Acetoacetyl-ACP + CO2  (cytosol)
   Genes: YP_002516805.1 or YP_002516882.2 or YP_002517123.1 or YP_002519208.1

45. Fatty acid biosynthesis (n-C14:0) (C140SN)
   Acetoacetyl-ACP + 17 H+ + 5 Malonyl-[acyl-carrier protein] + 12 NADPH -> 5 Acyl carrier protein + 5 CO2 + 6 H2O + Myristoyl-ACP (n-C14:0ACP) + 12 NADP+  (cytosol)
   Genes: (YP_002517120.1 and YP_002517123.1 and YP_002519206.2 and YP_002519209.1) or (YP_002517120.1 and YP_002519206.2 and YP_002519208.1 and YP_002519209.1)

46. Fatty acid biosynthesis (n-C16:0) (C160SN)
   Acetoacetyl-ACP + 20 H+ + 6 Malonyl-[acyl-carrier protein] + 14 NADPH -> 6 Acyl carrier protein + 6 CO2 + 7 H2O + 14 NADP+ + Palmitoyl-ACP (n-C16:0ACP)  (cytosol)
   Genes: (YP_002517120.1 and YP_002517123.1 and YP_002519206.2 and YP_002519209.1) or (YP_002517120.1 and YP_002519206.2 and YP_002519208.1 and YP_002519209.1)

47. 3-hydroxy-myristoyl-ACP synthesis (KAS16)
   Dodecanoyl-ACP (n-C12:0ACP) + 2 H+ + Malonyl-[acyl-carrier protein] + NADPH -> (R)-3-Hydroxytetradecanoyl-[acyl-carrier protein] + Acyl carrier protein + CO2 + NADP+  (cytosol)
   Genes: (YP_002517120.1 and YP_002517123.1) or (YP_002517120.1 and YP_002519208.1)

48. Beta-ketoacyl-ACP synthase (2) (KAS15), EC 2.3.1.180
   Acetyl-CoA + H+ + Malonyl-[acyl-carrier protein] -> Acetoacetyl-ACP + CO2 + CoA  (cytosol)
   Genes: YP_002516805.1 or YP_002516882.2 or YP_002517123.1

49. Malonyl-ACP decarboxylase (MACPD), EC 4.1.1.87
   H+ + Malonyl-[acyl-carrier protein] -> Acetyl-ACP + CO2  (cytosol)
   Genes: YP_002516805.1 or YP_002516882.2 or YP_002517123.1 or YP_002519208.1

50. Acetyl-CoA C-acyltransferase (decanoyl-CoA) (r) (ACACT5r), EC 2.3.1.9
   3-Oxododecanoyl-CoA + CoA -> Acetyl-CoA + Decanoyl-CoA (n-C10:0CoA)  (cytosol)
   Genes: YP_002515450.1 or YP_002516193.1

51. CDP-Diacylglycerol pyrophostatase (Ecoli) (CDAPPA_EC)
   H2O + 0.02 CDPdiacylglycerol (E coli) -> CMP + 2 H+ + 0.02 Phosphatidate (E.coli)  (cytosol)

52. CDP-Diacylglycerol synthetase (Ecoli) (DASYN_EC)
   CTP + H+ + 0.02 Phosphatidate (E.coli) <-> Diphosphate + 0.02 CDPdiacylglycerol (E coli)  (cytosol)
   Genes: YP_002517368.1

53. 3-hydroxyacyl-CoA dehydrogenase (3-oxododecanoyl-CoA) (HACD5), EC 1.1.1.35
   3-Oxododecanoyl-CoA + H+ + NADH <-> (S)-3-Hydroxydodecanoyl-CoA + NAD+  (cytosol)
   Genes: YP_002516125.1 or YP_002518665.1

54. 3-hydroxyacyl-CoA dehydrogenase (3-oxododecanoyl-CoA) (HACD5i), EC 1.1.1.35
   (S)-3-Hydroxydodecanoyl-CoA + NAD+ -> 3-Oxododecanoyl-CoA + H+ + NADH  (cytosol)
   Genes: YP_002515498.1 or YP_002515814.1 or YP_002517263.1 or YP_002518665.1

55. 3-hydroxyacyl-CoA dehydrogenase (3-oxooctadecanoyl-CoA), peroxisomal (HACD8), EC 1.1.1.35
   3-Oxooctadecanoyl-CoA + H+ + NADH <-> (S)-3-Hydroxyoctadecanoyl-CoA + NAD+  (cytosol)
   Genes: YP_002516125.1 or YP_002518665.1

56. 3-hydroxyacyl-CoA dehydrogenase (3-oxooctadecanoyl-CoA) (HACD8i), EC 1.1.1.35
   (S)-3-Hydroxyoctadecanoyl-CoA + NAD+ -> 3-Oxooctadecanoyl-CoA + H+ + NADH  (cytosol)
   Genes: YP_002515814.1 or YP_002517263.1 or YP_002518665.1

Genes: YP_002515450.1, YP_002515917.1, YP_002516193.1, YP_002516872.1, YP_002517418.1, YP_002517863.1, YP_002518948.1, YP_002517333.1, YP_002517334.1, YP_002518463.1, YP_002519029.1, YP_002515453.1, YP_002516785.1, YP_002517256.1, YP_002517502.1, YP_002516805.1, YP_002516882.2, YP_002517123.1, YP_002519208.1, YP_002517122.1, YP_002517120.1, YP_002519206.2, YP_002519209.1, YP_002515733.1, YP_002515814.1, YP_002516369.1, YP_002517167.2, YP_002517264.1, YP_002518031.1, YP_002517368.1, YP_002515381.1, YP_002517263.1, YP_002518665.1, YP_002516125.1, YP_002515498.1, YP_002516311.1, YP_002517119.1